Reactions with no subsystem in Clostridium acetobutylicum ATCC 824 (part 4 of 7)
Subsystem of iCac802 (biosustain/CO2_fixation_models), a genome-scale metabolic model of Clostridium acetobutylicum ATCC 824. It holds 1203 reactions and 665 genes.

reaction | equation | compartment | EC | gene rule | PMID
R1508: h2o + cdpglyc --> cmp + glyc3p | H2O + CDPglycerol → CMP + Glycerol-3-phosphate | cytoplasm | - | - | -
R0604: glyc3p + tdeACP --> ACP + 1tdec7eg3p | Tetradecenoyl-ACP + Glycerol-3-phosphate → ACP + 1-tetradec-7-enoyl-sn-glycerol 3-phosphate | cytoplasm | - | CAC1746 and CAC2500 | -
R1322: coa + 12-methyl-tridecanoyl-ACP <==> fa1coa + ACP | CoA + 12-methyl-tridecanoyl-ACP ⇌ ACP + fa1coa | cytoplasm | - | CAC3575 | -
R0326: fa1coa + 1-isotetradecanoyl-sn-glycerol 3-phosphate --> coa + 1,2-diisotetradecanoyl-sn-glycerol 3-phosphate | fa1coa + 1-isotetradecanoyl-sn-glycerol 3-phosphate → CoA + 1,2-diisotetradecanoyl-sn-glycerol 3-phosphate | cytoplasm | - | CAC0965 | -
R0416: atp + 1,2-Diisotetradecanoyl-sn-glycerol <==> adp + 1,2-diisotetradecanoyl-sn-glycerol 3-phosphate | ATP + 1,2-Diisotetradecanoyl-sn-glycerol ⇌ ADP + 1,2-diisotetradecanoyl-sn-glycerol 3-phosphate | cytoplasm | - | CAC1294 | -
R0610: glyc3p + fa1coa --> coa + 1-isotetradecanoyl-sn-glycerol 3-phosphate | fa1coa + Glycerol-3-phosphate → CoA + 1-isotetradecanoyl-sn-glycerol 3-phosphate | cytoplasm | - | CAC1746 and CAC2500 | -
R1323: coa + myrsACP <==> tdcoa + ACP | CoA + Myristoyl-ACP ⇌ ACP + Myristoyl-CoA | cytoplasm | - | CAC3575 | -
R0334: tdcoa + 1tdecg3p --> coa + pa140 | 1-tetradecanoyl-sn-glycerol 3-phosphate + Myristoyl-CoA → CoA + 1,2-ditetradecanoyl-sn-glycerol 3-phosphate | cytoplasm | - | CAC0965 | -
R0420: atp + 12dgr140 <==> adp + pa140 | ATP + 1,2-Diacyl-sn-glycerol ditetradecanoyl ⇌ ADP + 1,2-ditetradecanoyl-sn-glycerol 3-phosphate | cytoplasm | - | CAC1294 | -
R0617: glyc3p + tdcoa --> coa + 1tdecg3p | Myristoyl-CoA + Glycerol-3-phosphate → CoA + 1-tetradecanoyl-sn-glycerol 3-phosphate | cytoplasm | - | CAC1746 and CAC2500 | -
R0329: myrsACP + 1tdecg3p --> ACP + pa140 | Myristoyl-ACP + 1-tetradecanoyl-sn-glycerol 3-phosphate → ACP + 1,2-ditetradecanoyl-sn-glycerol 3-phosphate | cytoplasm | - | CAC0965 | -
R1324: coa + hedacp <==> pmtcoa + ACP | CoA + hexadecanoyl-acp ⇌ ACP + Palmitoyl-CoA | cytoplasm | - | CAC3575 | -
R0328: pmtcoa + 1hdecg3p --> coa + pa160 | Palmitoyl-CoA + 1-hexadecanoyl-sn-glycerol 3-phosphate → CoA + 1,2-dihexadecanoyl-sn-glycerol 3-phosphate | cytoplasm | - | CAC0965 | -
R0409: atp + 12dgr160 <==> adp + pa160 | ATP + 1,2-Diacyl-sn-glycerol dihexadecanoyl ⇌ ADP + 1,2-dihexadecanoyl-sn-glycerol 3-phosphate | cytoplasm | - | CAC1294 | -
R0607: glyc3p + pmtcoa --> coa + 1hdecg3p | Palmitoyl-CoA + Glycerol-3-phosphate → CoA + 1-hexadecanoyl-sn-glycerol 3-phosphate | cytoplasm | - | CAC1746 and CAC2500 | -
R0335: palmACP + 1hdecg3p --> ACP + pa160 | 1-hexadecanoyl-sn-glycerol 3-phosphate + Palmitoyl-ACP → ACP + 1,2-dihexadecanoyl-sn-glycerol 3-phosphate | cytoplasm | - | CAC0965 | -
R1325: malcoa + ACP <==> coa + malACP | ACP + Malonyl-CoA ⇌ CoA + Malonyl-acyl-carrierprotein- | cytoplasm | - | CAC3575 | -
R0706: h + malACP + 8-methyl-decanoyl-ACP --> co2 + ACP + 10-methyl-3-oxo-dodecanoyl-ACP | H+ + Malonyl-acyl-carrierprotein- + 8-methyl-decanoyl-ACP → CO2 + ACP + 10-methyl-3-oxo-dodecanoyl-ACP | cytoplasm | - | CAC2008 and CAC3578 or CAC3573 and CAC3578 | -
R1326: coa + 13-methyl-tetra-decanoyl-ACP <==> fa3coa + ACP | CoA + 13-methyl-tetra-decanoyl-ACP ⇌ ACP + fa3coa | cytoplasm | - | CAC3575 | -
R0324: fa3coa + 1-isopentadecanoyl-sn-glycerol 3-phosphate --> coa + 1,2-diisopentadecanoyl-sn-glycerol 3-phosphate | fa3coa + 1-isopentadecanoyl-sn-glycerol 3-phosphate → CoA + 1,2-diisopentadecanoyl-sn-glycerol 3-phosphate | cytoplasm | - | CAC0965 | -
R0413: atp + 1,2-Diisopentadecanoyl-sn-glycerol <==> adp + 1,2-diisopentadecanoyl-sn-glycerol 3-phosphate | ATP + 1,2-Diisopentadecanoyl-sn-glycerol ⇌ ADP + 1,2-diisopentadecanoyl-sn-glycerol 3-phosphate | cytoplasm | - | CAC1294 | -
R0611: glyc3p + fa3coa --> coa + 1-isopentadecanoyl-sn-glycerol 3-phosphate | fa3coa + Glycerol-3-phosphate → CoA + 1-isopentadecanoyl-sn-glycerol 3-phosphate | cytoplasm | - | CAC1746 and CAC2500 | -
R1327: coa + 14-methyl-hexa-decanoyl-ACP <==> fa12coa + ACP | CoA + 14-methyl-hexa-decanoyl-ACP ⇌ ACP + fa12coa | cytoplasm | - | CAC3575 | -
R0320: fa12coa + 1-anteisoheptadecanoyl-sn-glycerol 3-phosphate --> coa + 1,2-dianteisoheptadecanoyl-sn-glycerol 3-phosphate | fa12coa + 1-anteisoheptadecanoyl-sn-glycerol 3-phosphate → CoA + 1,2-dianteisoheptadecanoyl-sn-glycerol 3-phosphate | cytoplasm | - | CAC0965 | -
R0418: atp + 1,2-Dianteisoheptadecanoyl-sn-glycerol <==> adp + 1,2-dianteisoheptadecanoyl-sn-glycerol 3-phosphate | ATP + 1,2-Dianteisoheptadecanoyl-sn-glycerol ⇌ ADP + 1,2-dianteisoheptadecanoyl-sn-glycerol 3-phosphate | cytoplasm | - | CAC1294 | -
R0614: glyc3p + fa12coa --> coa + 1-anteisoheptadecanoyl-sn-glycerol 3-phosphate | fa12coa + Glycerol-3-phosphate → CoA + 1-anteisoheptadecanoyl-sn-glycerol 3-phosphate | cytoplasm | - | CAC1746 and CAC2500 | -
R1328: coa + 12-methyl-tetra-decanoyl-ACP <==> fa4coa + ACP | CoA + 12-methyl-tetra-decanoyl-ACP ⇌ ACP + fa4coa | cytoplasm | - | CAC3575 | -
R0330: fa4coa + 1-anteisopentadecanoyl-sn-glycerol 3-phosphate --> coa + 1,2-dianteisopentadecanoyl-sn-glycerol 3-phosphate | fa4coa + 1-anteisopentadecanoyl-sn-glycerol 3-phosphate → CoA + 1,2-dianteisopentadecanoyl-sn-glycerol 3-phosphate | cytoplasm | - | CAC0965 | -
R0415: atp + 1,2-Dianteisopentadecanoyl-sn-glycerol <==> adp + 1,2-dianteisopentadecanoyl-sn-glycerol 3-phosphate | ATP + 1,2-Dianteisopentadecanoyl-sn-glycerol ⇌ ADP + 1,2-dianteisopentadecanoyl-sn-glycerol 3-phosphate | cytoplasm | - | CAC1294 | -
R0606: glyc3p + fa4coa --> coa + 1-anteisopentadecanoyl-sn-glycerol 3-phosphate | fa4coa + Glycerol-3-phosphate → CoA + 1-anteisopentadecanoyl-sn-glycerol 3-phosphate | cytoplasm | - | CAC1746 and CAC2500 | -
R1329: coa + 15-methyl-hexa-decanoyl-ACP <==> fa11coa + ACP | CoA + 15-methyl-hexa-decanoyl-ACP ⇌ ACP + fa11coa | cytoplasm | - | CAC3575 | -
R0323: fa11coa + 1-isoheptadecanoyl-sn-glycerol 3-phosphate --> coa + 1,2-diisoheptadecanoyl-sn-glycerol 3-phosphate | fa11coa + 1-isoheptadecanoyl-sn-glycerol 3-phosphate → CoA + 1,2-diisoheptadecanoyl-sn-glycerol 3-phosphate | cytoplasm | - | CAC0965 | -
R0421: atp + 1,2-Diisoheptadecanoyl-sn-glycerol <==> adp + 1,2-diisoheptadecanoyl-sn-glycerol 3-phosphate | ATP + 1,2-Diisoheptadecanoyl-sn-glycerol ⇌ ADP + 1,2-diisoheptadecanoyl-sn-glycerol 3-phosphate | cytoplasm | - | CAC1294 | -
R0613: glyc3p + fa11coa --> coa + 1-isoheptadecanoyl-sn-glycerol 3-phosphate | fa11coa + Glycerol-3-phosphate → CoA + 1-isoheptadecanoyl-sn-glycerol 3-phosphate | cytoplasm | - | CAC1746 and CAC2500 | -
R1330: coa + Octodecanoyl-ACP <==> stcoa + ACP | CoA + Octodecanoyl-ACP ⇌ ACP + strcoa | cytoplasm | - | CAC3575 | -
R0332: stcoa + 1odecg3p --> coa + pa180 | 1-octadecanoyl-sn-glycerol 3-phosphate + strcoa → CoA + 1,2-dioctadecanoyl-sn-glycerol 3-phosphate | cytoplasm | - | CAC0965 | -
R0412: atp + 12dgr180 <==> adp + pa180 | ATP + 1,2-Diacyl-sn-glycerol dioctadecanoyl ⇌ ADP + 1,2-dioctadecanoyl-sn-glycerol 3-phosphate | cytoplasm | - | CAC1294 | -
R0619: glyc3p + stcoa --> coa + 1odecg3p | strcoa + Glycerol-3-phosphate → CoA + 1-octadecanoyl-sn-glycerol 3-phosphate | cytoplasm | - | CAC1746 and CAC2500 | -
R0322: ocdACP + 1odecg3p --> ACP + pa180 | Octadecanoyl-ACP + 1-octadecanoyl-sn-glycerol 3-phosphate → ACP + 1,2-dioctadecanoyl-sn-glycerol 3-phosphate | cytoplasm | - | CAC0965 | -
R1417: h2o + 1odecg3p <==> h + glyc3p + ocdca | H2O + 1-octadecanoyl-sn-glycerol 3-phosphate ⇌ H+ + Glycerol-3-phosphate + ocdca | cytoplasm | - | CAP0133 or CAC2246 | -
R0605: glyc3p + ddcaACP --> ACP + 1ddecg3p | Dodecanoyl-ACP + Glycerol-3-phosphate → ACP + 1-dodecanoyl-sn-glycerol 3-phosphate | cytoplasm | - | CAC1746 and CAC2500 | -
R0321: ddcaACP + 1ddecg3p --> ACP + pa120 | Dodecanoyl-ACP + 1-dodecanoyl-sn-glycerol 3-phosphate → ACP + 1,2-didodecanoyl-sn-glycerol 3-phosphate | cytoplasm | - | CAC0965 | -
R1409: h2o + 1ddecg3p <==> h + glyc3p + ddca | H2O + 1-dodecanoyl-sn-glycerol 3-phosphate ⇌ H+ + Glycerol-3-phosphate + ddca | cytoplasm | - | CAP0133 or CAC2246 | -
R0608: glyc3p + ocdACP --> ACP + 1odecg3p | Octadecanoyl-ACP + Glycerol-3-phosphate → ACP + 1-octadecanoyl-sn-glycerol 3-phosphate | cytoplasm | - | CAC1746 and CAC2500 | -
R0609: glyc3p + myrsACP --> ACP + 1tdecg3p | Myristoyl-ACP + Glycerol-3-phosphate → ACP + 1-tetradecanoyl-sn-glycerol 3-phosphate | cytoplasm | - | CAC1746 and CAC2500 | -
R1402: h2o + 1tdecg3p <==> h + glyc3p + ttdca | H2O + 1-tetradecanoyl-sn-glycerol 3-phosphate ⇌ H+ + Glycerol-3-phosphate + Myristic acid | cytoplasm | - | CAP0133 or CAC2246 | -
R0612: glyc3p + hdeACP --> ACP + 1hdec9eg3p | Hexadecenoyl-ACP + Glycerol-3-phosphate → ACP + 1-hexadec-9-enoyl-sn-glycerol 3-phosphate | cytoplasm | - | CAC1746 and CAC2500 | -
R0331: hdeACP + 1hdec9eg3p --> ACP + pa161 | Hexadecenoyl-ACP + 1-hexadec-9-enoyl-sn-glycerol 3-phosphate → ACP + 1,2-dihexadec-9-enoyl-sn-glycerol 3-phosphate | cytoplasm | - | CAC0965 | -
R0419: atp + 12dgr161 <==> adp + pa161 | ATP + 1,2-Diacyl-sn-glycerol dihexadec-9-enoyl ⇌ ADP + 1,2-dihexadec-9-enoyl-sn-glycerol 3-phosphate | cytoplasm | - | CAC1294 | -
R1381: h2o + 1hdec9eg3p <==> h + glyc3p + hdcea | H2O + 1-hexadec-9-enoyl-sn-glycerol 3-phosphate ⇌ H+ + Glycerol-3-phosphate + hexadecenoate | cytoplasm | - | CAP0133 or CAC2246 | -
R0615: glyc3p + fa6coa --> coa + 1-isohexadecanoyl-sn-glycerol 3-phosphate | fa6coa + Glycerol-3-phosphate → CoA + 1-isohexadecanoyl-sn-glycerol 3-phosphate | cytoplasm | - | CAC1746 and CAC2500 | -
R0616: glyc3p + octeACP --> ACP + 1odec11eg3p | Octadecenoyl-ACP + Glycerol-3-phosphate → ACP + 1-octadec-11-enoyl-sn-glycerol 3-phosphate | cytoplasm | - | CAC1746 and CAC2500 | -
R0333: octeACP + 1odec11eg3p --> ACP + pa181 | Octadecenoyl-ACP + 1-octadec-11-enoyl-sn-glycerol 3-phosphate → ACP + 1,2-dioctadec-11-enoyl-sn-glycerol 3-phosphate | cytoplasm | - | CAC0965 | -
R0417: atp + 12dgr181 <==> adp + pa181 | ATP + 1,2-Diacyl-sn-glycerol dioctadec-11-enoyl ⇌ ADP + 1,2-dioctadec-11-enoyl-sn-glycerol 3-phosphate | cytoplasm | - | CAC1294 | -
R1412: h2o + 1odec11eg3p <==> h + glyc3p + ocdcea | H2O + 1-octadec-11-enoyl-sn-glycerol 3-phosphate ⇌ H+ + Glycerol-3-phosphate + octadecenoate | cytoplasm | - | CAP0133 or CAC2246 | -
R0618: glyc3p + palmACP --> ACP + 1hdecg3p | Palmitoyl-ACP + Glycerol-3-phosphate → ACP + 1-hexadecanoyl-sn-glycerol 3-phosphate | cytoplasm | - | CAC1746 and CAC2500 | -
R1397: h2o + 1hdecg3p <==> h + glyc3p + hdca | H2O + 1-hexadecanoyl-sn-glycerol 3-phosphate ⇌ H+ + Glycerol-3-phosphate + Palmitate | cytoplasm | - | CAP0133 or CAC2246 | - Closed in the default model.
R1365: h2o + g3pe <==> glyc3p + etha | H2O + Glycerophosphoethanolamine ⇌ Glycerol-3-phosphate + Aminoethanol | cytoplasm | - | CAP0015 or CAC0430 | -
R1366: h2o + g3pc <==> glyc3p + chol | H2O + Glycerophosphocholine ⇌ Glycerol-3-phosphate + Choline | cytoplasm | - | CAP0015 or CAC0430 | -
R1382: h2o + 2odec11eg3p <==> h + glyc3p + ocdcea | H2O + 2-octadec-11-enoyl-sn-glycerol 3-phosphate ⇌ H+ + Glycerol-3-phosphate + octadecenoate | cytoplasm | - | CAP0133 or CAC2246 | -
R1384: h2o + 2tdec7eg3p <==> h + glyc3p + ttdcea | H2O + 2-tetradec-7-enoyl-sn-glycerol 3-phosphate ⇌ H+ + Glycerol-3-phosphate + tetradecenoate | cytoplasm | - | CAP0133 or CAC2246 | -
R1388: h2o + 2tdecg3p <==> h + glyc3p + ttdca | H2O + 2-tetradecanoyl-sn-glycerol 3-phosphate ⇌ H+ + Glycerol-3-phosphate + Myristic acid | cytoplasm | - | CAP0133 or CAC2246 | -
R1395: h2o + 2ddecg3p <==> h + glyc3p + ddca | H2O + 2-dodecanoyl-sn-glycerol 3-phosphate ⇌ H+ + Glycerol-3-phosphate + ddca | cytoplasm | - | CAP0133 or CAC2246 | -
R1401: h2o + 1tdec7eg3p <==> h + glyc3p + ttdcea | H2O + 1-tetradec-7-enoyl-sn-glycerol 3-phosphate ⇌ H+ + Glycerol-3-phosphate + tetradecenoate | cytoplasm | - | CAP0133 or CAC2246 | -
R1406: h2o + 2hdec9eg3p <==> h + glyc3p + hdcea | H2O + 2-hexadec-9-enoyl-sn-glycerol 3-phosphate ⇌ H+ + Glycerol-3-phosphate + hexadecenoate | cytoplasm | - | CAP0133 or CAC2246 | -
R1414: h2o + 2odecg3p <==> h + glyc3p + ocdca | H2O + 2-octadecanoyl-sn-glycerol 3-phosphate ⇌ H+ + Glycerol-3-phosphate + ocdca | cytoplasm | - | CAP0133 or CAC2246 | -
R1419: h2o + 2hdecg3p <==> h + glyc3p + hdca | H2O + 2-hexadecanoyl-sn-glycerol 3-phosphate ⇌ H+ + Glycerol-3-phosphate + Palmitate | cytoplasm | - | CAP0133 or CAC2246 | -
R1383: h2o + 1agpe160 <==> h + hdca + g3pe | H2O + 1-Acyl-sn-glycero-3-phosphoethanolamine hexadecanoyl ⇌ H+ + Glycerophosphoethanolamine + Palmitate | cytoplasm | - | CAP0133 or CAC2246 | -
R1385: h2o + 2agpe160 <==> h + hdca + g3pe | H2O + 2-Acyl-sn-glycero-3-phosphoethanolamine (n-C16:0) ⇌ H+ + Glycerophosphoethanolamine + Palmitate | cytoplasm | - | CAP0133 or CAC2246 | -
R1407: h2o + 1agpg160 <==> h + hdca + g3pg | H2O + 1-Acyl-sn-glycero-3-phosphoglycerol hexadecanoyl ⇌ H+ + Glycerophosphoglycerol + Palmitate | cytoplasm | - | CAP0133 or CAC2246 | -
R1413: h2o + 2agpg160 <==> h + hdca + g3pg | H2O + 2-Acyl-sn-glycero-3-phosphoglycerol hexadecanoyl ⇌ H+ + Glycerophosphoglycerol + Palmitate | cytoplasm | - | CAP0133 or CAC2246 | -
R1531: h + atp + coa + hdca <==> ppi + amp + pmtcoa | H+ + ATP + CoA + Palmitate ⇌ PPi + AMP + Palmitoyl-CoA | cytoplasm | - | - | -
R1771: fad + pmtcoa  <==> fadh2 + hdd2coa | FAD + Palmitoyl-CoA ⇌ FADH2 + (2E)-Hexadecenoyl-CoA | cytoplasm | - | - | -
R0739: 3hhdcoa <==> h2o + hdd2coa | (S)-3-Hydroxyhexadecanoyl-CoA ⇌ H2O + (2E)-Hexadecenoyl-CoA | cytoplasm | - | CAC2012 or CAC2016 | -
R1700: hdca --> cpde0001 | Palmitate → cpde0001 | cytoplasm | - | - | -
R0834: h2o + 2-Lysolecithin <==> g3pc + cpde0001 | H2O + 2-Lysolecithin ⇌ Glycerophosphocholine + cpde0001 | cytoplasm | - | CAC2246 | -
R0835: h2o + 3-Lysolecithin <==> g3pc + cpde0001 | H2O + 3-Lysolecithin ⇌ Glycerophosphocholine + cpde0001 | cytoplasm | - | CAC2246 | - Closed in the default model.
R0836: h2o + 1agpe180 <==> g3pe + cpde0001 | H2O + L-2-Lysophosphatidylethanolamine ⇌ cpde0001 + Glycerophosphoethanolamine | cytoplasm | - | CAC2246 | -
R0837: h2o + L-1-Lysophosphatidylethanolamine <==> g3pe + cpde0001 | H2O + L-1-Lysophosphatidylethanolamine ⇌ cpde0001 + Glycerophosphoethanolamine | cytoplasm | - | CAC2246 | -
R1379: h2o + 2agpe161 <==> h + g3pe + hdcea | H2O + 2-Acyl-sn-glycero-3-phosphoethanolamine hexadec-9-enoyl ⇌ H+ + Glycerophosphoethanolamine + hexadecenoate | cytoplasm | - | CAP0133 or CAC2246 | -
R1387: h2o + 1agpe161 <==> h + g3pe + hdcea | H2O + 1-Acyl-sn-glycero-3-phosphoethanolamine hexadec-9-enoyl ⇌ H+ + Glycerophosphoethanolamine + hexadecenoate | cytoplasm | - | CAP0133 or CAC2246 | -
R1389: h2o + 1agpe180 <==> h + g3pe + ocdcea | H2O + L-2-Lysophosphatidylethanolamine ⇌ H+ + Glycerophosphoethanolamine + octadecenoate | cytoplasm | - | CAP0133 or CAC2246 | -
R1391: h2o + 2agpe181 <==> h + g3pe + ocdcea | H2O + 2-Acyl-sn-glycero-3-phosphoethanolamine octadec-11-enoyl ⇌ H+ + Glycerophosphoethanolamine + octadecenoate | cytoplasm | - | CAP0133 or CAC2246 | -
R1392: h2o + 1agpe140 <==> h + g3pe + ttdca | H2O + 1-Acyl-sn-glycero-3-phosphoethanolamine tetradecanoyl ⇌ H+ + Glycerophosphoethanolamine + Myristic acid | cytoplasm | - | CAP0133 or CAC2246 | -
R1394: h2o + 2agpe140 <==> h + g3pe + ttdca | H2O + 2-Acyl-sn-glycero-3-phosphoethanolamine tetradecanoyl ⇌ H+ + Glycerophosphoethanolamine + Myristic acid | cytoplasm | - | CAP0133 or CAC2246 | -
R1396: h2o + 2agpe180 <==> h + g3pe + ocdca | H2O + 2-Acyl-sn-glycero-3-phosphoethanolamine (n-C18:0) ⇌ H+ + Glycerophosphoethanolamine + ocdca | cytoplasm | - | CAP0133 or CAC2246 | -
R1400: h2o + 1agpe141 <==> h + g3pe + ttdcea | H2O + 1-Acyl-sn-glycero-3-phosphoethanolamine tetradec-7-enoyl ⇌ H+ + Glycerophosphoethanolamine + tetradecenoate | cytoplasm | - | CAP0133 or CAC2246 | -
R1403: h2o + 2agpe120 <==> h + g3pe + ddca | H2O + 2-Acyl-sn-glycero-3-phosphoethanolamine dodecanoyl ⇌ H+ + Glycerophosphoethanolamine + ddca | cytoplasm | - | CAP0133 or CAC2246 | -
R1405: h2o + 1agpe120 <==> h + g3pe + ddca | H2O + 1-Acyl-sn-glycero-3-phosphoethanolamine dodecanoyl ⇌ H+ + Glycerophosphoethanolamine + ddca | cytoplasm | - | CAP0133 or CAC2246 | -
R1411: h2o + 2agpe141 <==> h + g3pe + ttdcea | H2O + 2-Acyl-sn-glycero-3-phosphoethanolamine tetradec-7-enoyl ⇌ H+ + Glycerophosphoethanolamine + tetradecenoate | cytoplasm | - | CAP0133 or CAC2246 | -
R1416: h2o + 2agpg141 <==> h + g3pg + ttdcea | H2O + 2-Acyl-sn-glycero-3-phosphoglycerol tetradec-7-enoyl ⇌ H+ + Glycerophosphoglycerol + tetradecenoate | cytoplasm | - | CAP0133 or CAC2246 | -
R1378: h2o + 2agpg181 <==> h + g3pg + ocdcea | H2O + 2-Acyl-sn-glycero-3-phosphoglycerol octadec-11-enoyl ⇌ H+ + Glycerophosphoglycerol + octadecenoate | cytoplasm | - | CAP0133 or CAC2246 | -
R1386: h2o + 1agpg140 <==> h + g3pg + ttdca | H2O + 1-Acyl-sn-glycero-3-phosphoglycerol tetradecanoyl ⇌ H+ + Glycerophosphoglycerol + Myristic acid | cytoplasm | - | CAP0133 or CAC2246 | -
R1390: h2o + 1agpg120 <==> h + ddca + g3pg | H2O + 1-Acyl-sn-glycero-3-phosphoglycerol dodecanoyl ⇌ H+ + Glycerophosphoglycerol + ddca | cytoplasm | - | CAP0133 or CAC2246 | -
R1410: h2o + 2agpg120 <==> h + ddca + g3pg | H2O + 2-Acyl-sn-glycero-3-phosphoglycerol dodecanoyl ⇌ H+ + Glycerophosphoglycerol + ddca | cytoplasm | - | CAP0133 or CAC2246 | -
R1393: h2o + 1agpg180 <==> h + ocdca + g3pg | H2O + 1-Acyl-sn-glycero-3-phosphoglycerol octadecanoyl ⇌ H+ + Glycerophosphoglycerol + ocdca | cytoplasm | - | CAP0133 or CAC2246 | -
R1408: h2o + 2agpg180 <==> h + ocdca + g3pg | H2O + 2-Acyl-sn-glycero-3-phosphoglycerol octadecanoyl ⇌ H+ + Glycerophosphoglycerol + ocdca | cytoplasm | - | CAP0133 or CAC2246 | -
R1398: h2o + 1agpg161 <==> h + g3pg + hdcea | H2O + 1-Acyl-sn-glycero-3-phosphoglycerol hexadec-9-enoyl ⇌ H+ + Glycerophosphoglycerol + hexadecenoate | cytoplasm | - | CAP0133 or CAC2246 | -
R1399: h2o + 1agpg181 <==> h + g3pg + ocdcea | H2O + 1-Acyl-sn-glycero-3-phosphoglycerol octadec-11-enoyl ⇌ H+ + Glycerophosphoglycerol + octadecenoate | cytoplasm | - | CAP0133 or CAC2246 | -
R1404: h2o + 2agpg140 <==> h + g3pg + ttdca | H2O + 2-Acyl-sn-glycero-3-phosphoglycerol tetradecanoyl ⇌ H+ + Glycerophosphoglycerol + Myristic acid | cytoplasm | - | CAP0133 or CAC2246 | -
R1415: h2o + 2agpg161 <==> h + g3pg + hdcea | H2O + 2-Acyl-sn-glycero-3-phosphoglycerol hexadec-9-enoyl ⇌ H+ + Glycerophosphoglycerol + hexadecenoate | cytoplasm | - | CAP0133 or CAC2246 | -
R1418: h2o + 1agpg141 <==> h + g3pg + ttdcea | H2O + 1-Acyl-sn-glycero-3-phosphoglycerol tetradec-7-enoyl ⇌ H+ + Glycerophosphoglycerol + tetradecenoate | cytoplasm | - | CAP0133 or CAC2246 | -
R1021: etha --> nh4 + acald | Aminoethanol → NH3 + Acetaldehyde | cytoplasm | - | CAC2717 and CAC2718 | -
R1420: nad + coa + acald <==> nadh + accoa + h | NAD + CoA + Acetaldehyde ⇌ NADH + H+ + Acetyl-CoA | cytoplasm | - | CAP0162 or CAP0035 | -
R0849: atp + accoa + hco3 <==> adp + pi + h + malcoa | ATP + Acetyl-CoA + H2CO3 ⇌ H+ + Phosphate + ADP + Malonyl-CoA | cytoplasm | - | CAC2289 | - Closed in the default model.
R1285: accoa + btn_co2 <==> malcoa + btn_cbxl | Acetyl-CoA + Carboxybiotin-carboxyl-carrier protein ⇌ Malonyl-CoA + Holo-[carboxylase] | cytoplasm | - | CAC3568 and CAC3569 | -
R1289: atp + hco3 + btn_cbxl <==> adp + pi + h + btn_co2 | ATP + H2CO3 + Holo-[carboxylase] ⇌ H+ + Phosphate + ADP + Carboxybiotin-carboxyl-carrier protein | cytoplasm | - | CAC3570 and CAC3572 and CAC0589 | -
R1733: btamp + Apo-[carboxylase] <==> amp + btn_cbxl | Biotinyl-5-AMP + Apo-[carboxylase] ⇌ AMP + Holo-[carboxylase] | cytoplasm | - | - | -
R1046: accoa + tdcoa <==> coa + 3ohdcoa | Acetyl-CoA + Myristoyl-CoA ⇌ CoA + 3-Oxopalmitoyl-CoA | cytoplasm | - | CAC2873 | -
R1010: nad + 3hhdcoa <==> nadh + h + 3ohdcoa | NAD + (S)-3-Hydroxyhexadecanoyl-CoA ⇌ NADH + H+ + 3-Oxopalmitoyl-CoA | cytoplasm | - | CAC2708 | -
R1047: accoa + hxcoa <==> coa + 3oocoa | Acetyl-CoA + Hexanoyl-CoA ⇌ CoA + 3-Oxooctanoyl-CoA | cytoplasm | - | CAC2873 | -
R1011: nad + 3hocoa <==> nadh + h + 3oocoa | NAD + (S)-Hydroxyoctanoyl-CoA ⇌ NADH + H+ + 3-Oxooctanoyl-CoA | cytoplasm | - | CAC2708 | -
R1048: accoa + dccoa <==> coa + 3oddcoa | Acetyl-CoA + Decanoyl-CoA ⇌ CoA + 3-Oxododecanoyl-CoA | cytoplasm | - | CAC2873 | -
R1013: nad + 3hddcoa <==> nadh + h + 3oddcoa | NAD + (S)-3-Hydroxydodecanoyl-CoA ⇌ NADH + H+ + 3-Oxododecanoyl-CoA | cytoplasm | - | CAC2708 | -
R1049: accoa + ddcoa <==> coa + 3otdcoa | Acetyl-CoA + Lauroyl-CoA ⇌ CoA + 3-Oxotetradecanoyl-CoA | cytoplasm | - | CAC2873 | -
R1014: nad + 3htdcoa <==> nadh + h + 3otdcoa | NAD + (S)-3-Hydroxytetradecanoyl-CoA ⇌ NADH + H+ + 3-Oxotetradecanoyl-CoA | cytoplasm | - | CAC2708 | -
R1050: accoa + ppcoa <==> coa + 2maacoa | Acetyl-CoA + Propionyl-CoA ⇌ CoA + 2-Methylacetoacetyl-CoA | cytoplasm | - | CAC2873 | -
R1009: nad + 3hmbcoa <==> nadh + h + 2maacoa | NAD + 2-methyl-3-hydroxy-butyryl-CoA ⇌ NADH + H+ + 2-Methylacetoacetyl-CoA | cytoplasm | - | CAC2708 | -
R1051: accoa + occoa <==> coa + 3odcoa | Acetyl-CoA + Octanoyl-CoA ⇌ CoA + 3-Oxodecanoyl-CoA | cytoplasm | - | CAC2873 | -
R1015: nad + 3hdccoa <==> nadh + h + 3odcoa | NAD + (S)-Hydroxydecanoyl-CoA ⇌ NADH + H+ + 3-Oxodecanoyl-CoA | cytoplasm | - | CAC2708 | -
R1053: accoa + btcoa <==> coa + 3ohcoa | Acetyl-CoA + Butyryl-CoA ⇌ CoA + 3-Oxohexanoyl-CoA | cytoplasm | - | CAC2873 or CAP0078 | -
R1008: nad + 3hhcoa <==> nadh + h + 3ohcoa | NAD + (S)-Hydroxyhexanoyl-CoA ⇌ NADH + H+ + 3-Oxohexanoyl-CoA | cytoplasm | - | CAC2708 | -
R1054: (2) accoa <==> coa + aacoa | 2 Acetyl-CoA ⇌ CoA + Acetoacetyl-CoA | cytoplasm | - | CAC2873 or CAP0078 | -
R1005: nad + 3hbycoa <==> nadh + h + aacoa | NAD + (S)-3-Hydroxybutyryl-CoA ⇌ NADH + H+ + Acetoacetyl-CoA | cytoplasm | - | CAC2708 | -
R1006: nadp + 3hbycoa <==> nadph + h + aacoa | NADP + (S)-3-Hydroxybutyryl-CoA ⇌ H+ + NADPH + Acetoacetyl-CoA | cytoplasm | - | CAC2708 | - Closed in the default model.
R1424: btcoa + acac <==> but + aacoa | Butyryl-CoA + Acetoacetate ⇌ Acetoacetyl-CoA + Butyrate | cytoplasm | - | CAP0163 and CAP0164 | -
R1202: h2o + accoa + 3mob --> coa + h + 3c3hmp | H2O + Acetyl-CoA + 3-Methyl-2-oxobutanoate → H+ + CoA + 2-Isopropylmalate | cytoplasm | - | CAC3174 or CAC0273 | -
R1200: 3c3hmp <==> h2o + 2ippm | 2-Isopropylmalate ⇌ H2O + 2-Isopropylmaleate | cytoplasm | - | CAC3172 and CAC3173 | -
R1201: 3c2hmp <==> h2o + 2ippm | 3-Isopropylmalate ⇌ H2O + 2-Isopropylmaleate | cytoplasm | - | CAC3172 and CAC3173 | -
R1224: accoa + gam1p --> coa + h + acgam1p | Acetyl-CoA + D-Glucosamine1-phosphate → H+ + CoA + N-Acetyl-D-glucosamine1-phosphate | cytoplasm | - | CAC3222 | -
R1225: utp + acgam1p <==> ppi + uacgam | UTP + N-Acetyl-D-glucosamine1-phosphate ⇌ PPi + UDP-N-acetylglucosamine | cytoplasm | - | CAC3222 | -
R0504: uacgam <==> uacgala | UDP-N-acetylglucosamine ⇌ UDP-N-acetyl-D-galactosamine | cytoplasm | - | CAC1429 or CAC2960 or CAC0731 | -
R1043: uacgam + pep <==> pi + h + uaccg | Phosphoenolpyruvate + UDP-N-acetylglucosamine ⇌ H+ + Phosphate + UDP-N-acetylglucosamine enolpyruvate | cytoplasm | - | CAC2862 or CAC3539 | -
R0139: nadph + h + uaccg --> nadp + uamr | H+ + NADPH + UDP-N-acetylglucosamine enolpyruvate → NADP + UDP-MurNAc | cytoplasm | - | CAC0510 | -
R1055: h2o + uacgam <==> udp + acmana | H2O + UDP-N-acetylglucosamine ⇌ UDP + N-Acetyl-D-mannosamine | cytoplasm | - | CAC2874 or CAC3064 | -
R0387: atp + acmana <==> adp + acmanap | ATP + N-Acetyl-D-mannosamine ⇌ ADP + N-Acetylmannosamine 6-phosphate | cytoplasm | - | CAC1086 | -
R0819: h2o + pep + acmana --> pi + h + acnam | H2O + Phosphoenolpyruvate + N-Acetyl-D-mannosamine → H+ + Phosphate + Neu5Ac | cytoplasm | - | CAC2187 | -
R1058: (24) uacgam + Anteisopentadecanoyllipoteichoic acid (n=24), linked, unsubstituted <==> (24) udp + Anteisopentadecanoyllipoteichoic acid (n=24), linked, N-acetyl-D-glucosamine | 24 UDP-N-acetylglucosamine + Anteisopentadecanoyllipoteichoic acid (n=24), linked, unsubstituted ⇌ 24 UDP + Anteisopentadecanoyllipoteichoic acid (n=24), linked, N-acetyl-D-glucosamine | cytoplasm | - | CAC2875 | -
R1059: (24) uacgam + Isohexadecanoyllipoteichoic acid (n=24), linked, unsubstituted <==> (24) udp + Isohexadecanoyllipoteichoic acid (n=24), linked, N-acetyl-D-glucosamine | 24 UDP-N-acetylglucosamine + Isohexadecanoyllipoteichoic acid (n=24), linked, unsubstituted ⇌ 24 UDP + Isohexadecanoyllipoteichoic acid (n=24), linked, N-acetyl-D-glucosamine | cytoplasm | - | CAC2875 | -
R1062: (24) uacgam + Palmitoyllipoteichoic acid (n=24), linked, unsubstituted <==> (24) udp + Palmitoyllipoteichoic acid (n=24), linked, N-acetyl-D-glucosamine | 24 UDP-N-acetylglucosamine + Palmitoyllipoteichoic acid (n=24), linked, unsubstituted ⇌ 24 UDP + Palmitoyllipoteichoic acid (n=24), linked, N-acetyl-D-glucosamine | cytoplasm | - | CAC2875 | -
R1063: (24) uacgam + Myristoyllipoteichoic acid (n=24), linked, unsubstituted <==> (24) udp + Myristoyllipoteichoic acid (n=24), linked, N-acetyl-D-glucosamine | 24 UDP-N-acetylglucosamine + Myristoyllipoteichoic acid (n=24), linked, unsubstituted ⇌ 24 UDP + Myristoyllipoteichoic acid (n=24), linked, N-acetyl-D-glucosamine | cytoplasm | - | CAC2875 | -
R1065: (24) uacgam + Isotetradecanoyllipoteichoic acid (n=24), linked, unsubstituted <==> (24) udp + Isotetradecanoyllipoteichoic acid (n=24), linked, N-acetyl-D-glucosamine | 24 UDP-N-acetylglucosamine + Isotetradecanoyllipoteichoic acid (n=24), linked, unsubstituted ⇌ 24 UDP + Isotetradecanoyllipoteichoic acid (n=24), linked, N-acetyl-D-glucosamine | cytoplasm | - | CAC2875 | -
R1066: (24) uacgam + Isopentadecanoyllipoteichoic acid (n=24), linked, unsubstituted <==> (24) udp + Isopentadecanoyllipoteichoic acid (n=24), linked, N-acetyl-D-glucosamine | 24 UDP-N-acetylglucosamine + Isopentadecanoyllipoteichoic acid (n=24), linked, unsubstituted ⇌ 24 UDP + Isopentadecanoyllipoteichoic acid (n=24), linked, N-acetyl-D-glucosamine | cytoplasm | - | CAC2875 | -
R1641: uacgam + cdpglyc <==> cpde0004 | UDP-N-acetylglucosamine + CDPglycerol ⇌ cpde0004 | cytoplasm | - | - | -
R1642: uacgam <==> uacmam | UDP-N-acetylglucosamine ⇌ UDP-N-acetyl-D-mannosamine | cytoplasm | - | CAC2874 or CAC3064 | -
R1763: h + accoa + malACP  --> co2 + coa + actACP | H+ + Acetyl-CoA + Malonyl-acyl-carrierprotein- → CO2 + CoA + Acetoacetyl-ACP | cytoplasm | - | - | -
R1422: nad + etoh <==> nadh + h + acald | NAD + Ethanol ⇌ NADH + H+ + Acetaldehyde | cytoplasm | - | CAP0162 or CAP0035 | -
R0954: nadph + h + 10-methyl-3-oxo-dodecanoyl-ACP <==> nadp + 10-methyl-3-hydroxy-dodecanoyl-ACP | H+ + NADPH + 10-methyl-3-oxo-dodecanoyl-ACP ⇌ NADP + 10-methyl-3-hydroxy-dodecanoyl-ACP | cytoplasm | - | CAC2626 or CAC3462 or CAC3574 | -
R1313: 10-methyl-3-hydroxy-dodecanoyl-ACP <==> h2o + 10-methyl-trans-dodec-2-enoyl-ACP | 10-methyl-3-hydroxy-dodecanoyl-ACP ⇌ H2O + 10-methyl-trans-dodec-2-enoyl-ACP | cytoplasm | - | CAC3571 | -
R1576: nadph + h + 10-methyl-trans-dodec-2-enoyl-ACP --> nadp + 10-methyl-dodecanoyl-ACP | H+ + NADPH + 10-methyl-trans-dodec-2-enoyl-ACP → NADP + 10-methyl-dodecanoyl-ACP | cytoplasm | - | - | -
R0718: h + malACP + 10-methyl-dodecanoyl-ACP --> co2 + ACP + 12-methyl-3-oxo-tetra-decanoyl-ACP | H+ + Malonyl-acyl-carrierprotein- + 10-methyl-dodecanoyl-ACP → CO2 + ACP + 12-methyl-3-oxo-tetra-decanoyl-ACP | cytoplasm | - | CAC2008 and CAC3578 or CAC3573 and CAC3578 | -
R0966: nadph + h + 12-methyl-3-oxo-tetra-decanoyl-ACP <==> nadp + 12-methyl-3-hydroxy-tetra-decanoyl-ACP | H+ + NADPH + 12-methyl-3-oxo-tetra-decanoyl-ACP ⇌ NADP + 12-methyl-3-hydroxy-tetra-decanoyl-ACP | cytoplasm | - | CAC2626 or CAC3462 or CAC3574 | -
R1316: 12-methyl-3-hydroxy-tetra-decanoyl-ACP <==> h2o + 12-methyl-trans-tetra-dec-2-enoyl-ACP | 12-methyl-3-hydroxy-tetra-decanoyl-ACP ⇌ H2O + 12-methyl-trans-tetra-dec-2-enoyl-ACP | cytoplasm | - | CAC3571 | -
R1577: nadph + h + 12-methyl-trans-tetra-dec-2-enoyl-ACP --> nadp + 12-methyl-tetra-decanoyl-ACP | H+ + NADPH + 12-methyl-trans-tetra-dec-2-enoyl-ACP → NADP + 12-methyl-tetra-decanoyl-ACP | cytoplasm | - | - | -
R0723: h + malACP + 12-methyl-tetra-decanoyl-ACP --> co2 + ACP + 14-methyl-3-oxo-hexa-decanoyl-ACP | H+ + Malonyl-acyl-carrierprotein- + 12-methyl-tetra-decanoyl-ACP → CO2 + ACP + 14-methyl-3-oxo-hexa-decanoyl-ACP | cytoplasm | - | CAC2008 and CAC3578 or CAC3573 and CAC3578 | -
R0970: nadph + h + 14-methyl-3-oxo-hexa-decanoyl-ACP <==> nadp + 14-methyl-3-hydroxy-hexa-decanoyl-ACP | H+ + NADPH + 14-methyl-3-oxo-hexa-decanoyl-ACP ⇌ NADP + 14-methyl-3-hydroxy-hexa-decanoyl-ACP | cytoplasm | - | CAC2626 or CAC3462 or CAC3574 | -
R1302: 14-methyl-3-hydroxy-hexa-decanoyl-ACP <==> h2o + 14-methyl-trans-hexa-dec-2-enoyl-ACP | 14-methyl-3-hydroxy-hexa-decanoyl-ACP ⇌ H2O + 14-methyl-trans-hexa-dec-2-enoyl-ACP | cytoplasm | - | CAC3571 | -
R1578: nadph + h + 14-methyl-trans-hexa-dec-2-enoyl-ACP --> nadp + 14-methyl-hexa-decanoyl-ACP | H+ + NADPH + 14-methyl-trans-hexa-dec-2-enoyl-ACP → NADP + 14-methyl-hexa-decanoyl-ACP | cytoplasm | - | - | -
R0708: h + malACP + 11-methyl-dodecanoyl-ACP --> co2 + ACP + 13-methyl-3-oxo-tetra-decanoyl-ACP | H+ + Malonyl-acyl-carrierprotein- + 11-methyl-dodecanoyl-ACP → CO2 + ACP + 13-methyl-3-oxo-tetra-decanoyl-ACP | cytoplasm | - | CAC2008 and CAC3578 or CAC3573 and CAC3578 | -
R0948: nadph + h + 13-methyl-3-oxo-tetra-decanoyl-ACP <==> nadp + 13-methyl-3-hydroxy-tetra-decanoyl-ACP | H+ + NADPH + 13-methyl-3-oxo-tetra-decanoyl-ACP ⇌ NADP + 13-methyl-3-hydroxy-tetra-decanoyl-ACP | cytoplasm | - | CAC2626 or CAC3462 or CAC3574 | -
R1299: 13-methyl-3-hydroxy-tetra-decanoyl-ACP <==> h2o + 13-methyl-trans-tetra-dec-2-enoyl-ACP | 13-methyl-3-hydroxy-tetra-decanoyl-ACP ⇌ H2O + 13-methyl-trans-tetra-dec-2-enoyl-ACP | cytoplasm | - | CAC3571 | -
R1582: nadph + h + 13-methyl-trans-tetra-dec-2-enoyl-ACP --> nadp + 13-methyl-tetra-decanoyl-ACP | H+ + NADPH + 13-methyl-trans-tetra-dec-2-enoyl-ACP → NADP + 13-methyl-tetra-decanoyl-ACP | cytoplasm | - | - | -
R0717: h + malACP + 13-methyl-tetra-decanoyl-ACP --> co2 + ACP + 15-methyl-3-oxo-hexa-decanoyl-ACP | H+ + Malonyl-acyl-carrierprotein- + 13-methyl-tetra-decanoyl-ACP → CO2 + ACP + 15-methyl-3-oxo-hexa-decanoyl-ACP | cytoplasm | - | CAC2008 and CAC3578 or CAC3573 and CAC3578 | -
R0961: nadph + h + 15-methyl-3-oxo-hexa-decanoyl-ACP <==> nadp + 15-methyl-3-hydroxy-hexa-decanoyl-ACP | H+ + NADPH + 15-methyl-3-oxo-hexa-decanoyl-ACP ⇌ NADP + 15-methyl-3-hydroxy-hexa-decanoyl-ACP | cytoplasm | - | CAC2626 or CAC3462 or CAC3574 | -
R1312: 15-methyl-3-hydroxy-hexa-decanoyl-ACP <==> h2o + 15-methyl-trans-hexa-dec-2-enoyl-ACP | 15-methyl-3-hydroxy-hexa-decanoyl-ACP ⇌ H2O + 15-methyl-trans-hexa-dec-2-enoyl-ACP | cytoplasm | - | CAC3571 | -
R1573: nadh + h + 15-methyl-trans-hexa-dec-2-enoyl-ACP --> nad + 15-methyl-hexa-decanoyl-ACP | NADH + H+ + 15-methyl-trans-hexa-dec-2-enoyl-ACP → NAD + 15-methyl-hexa-decanoyl-ACP | cytoplasm | - | - | -
R0709: h + malACP + 10-methyl-undecanoyl-ACP --> co2 + ACP + 12-methyl-3-oxo-tridecanoyl-ACP | H+ + Malonyl-acyl-carrierprotein- + 10-methyl-undecanoyl-ACP → CO2 + ACP + 12-methyl-3-oxo-tridecanoyl-ACP | cytoplasm | - | CAC2008 and CAC3578 or CAC3573 and CAC3578 | -
R0952: nadph + h + 12-methyl-3-oxo-tridecanoyl-ACP <==> nadp + 12-methyl-3-hydroxy-tridecanoyl-ACP | H+ + NADPH + 12-methyl-3-oxo-tridecanoyl-ACP ⇌ NADP + 12-methyl-3-hydroxy-tridecanoyl-ACP | cytoplasm | - | CAC2626 or CAC3462 or CAC3574 | -
R1298: 12-methyl-3-hydroxy-tridecanoyl-ACP <==> h2o + 12-methyl-trans-tridec-2-enoyl-ACP | 12-methyl-3-hydroxy-tridecanoyl-ACP ⇌ H2O + 12-methyl-trans-tridec-2-enoyl-ACP | cytoplasm | - | CAC3571 | -
R0710: h + malACP + 8-methyl-nonanoyl-ACP --> co2 + ACP + 10-methyl-3-oxo-undecanoyl-ACP | H+ + Malonyl-acyl-carrierprotein- + 8-methyl-nonanoyl-ACP → CO2 + ACP + 10-methyl-3-oxo-undecanoyl-ACP | cytoplasm | - | CAC2008 and CAC3578 or CAC3573 and CAC3578 | -
R0950: nadph + h + 10-methyl-3-oxo-undecanoyl-ACP <==> nadp + 10-methyl-3-hydroxy-undecanoyl-ACP | H+ + NADPH + 10-methyl-3-oxo-undecanoyl-ACP ⇌ NADP + 10-methyl-3-hydroxy-undecanoyl-ACP | cytoplasm | - | CAC2626 or CAC3462 or CAC3574 | -
R1306: 10-methyl-3-hydroxy-undecanoyl-ACP <==> h2o + 10-methyl-trans-undec-2-enoyl-ACP | 10-methyl-3-hydroxy-undecanoyl-ACP ⇌ H2O + 10-methyl-trans-undec-2-enoyl-ACP | cytoplasm | - | CAC3571 | -
R0711: h + malACP + 7-methyl-octanoyl-ACP --> co2 + ACP + 9-methyl-3-oxo-decanoyl-ACP | H+ + Malonyl-acyl-carrierprotein- + 7-methyl-octanoyl-ACP → CO2 + ACP + 9-methyl-3-oxo-decanoyl-ACP | cytoplasm | - | CAC2008 and CAC3578 or CAC3573 and CAC3578 | -
R0967: nadph + h + 9-methyl-3-oxo-decanoyl-ACP <==> nadp + 9-methyl-3-hydroxy-decanoyl-ACP | H+ + NADPH + 9-methyl-3-oxo-decanoyl-ACP ⇌ NADP + 9-methyl-3-hydroxy-decanoyl-ACP | cytoplasm | - | CAC2626 or CAC3462 or CAC3574 | -
R1309: 9-methyl-3-hydroxy-decanoyl-ACP <==> h2o + 9-methyl-trans-dec-2-enoyl-ACP | 9-methyl-3-hydroxy-decanoyl-ACP ⇌ H2O + 9-methyl-trans-dec-2-enoyl-ACP | cytoplasm | - | CAC3571 | -
R1580: nadph + h + 9-methyl-trans-dec-2-enoyl-ACP --> nadp + 9-methyl-decanoyl-ACP | H+ + NADPH + 9-methyl-trans-dec-2-enoyl-ACP → NADP + 9-methyl-decanoyl-ACP | cytoplasm | - | - | -
R0725: h + malACP + 9-methyl-decanoyl-ACP --> co2 + ACP + 11-methyl-3-oxo-dodecanoyl-ACP | H+ + Malonyl-acyl-carrierprotein- + 9-methyl-decanoyl-ACP → CO2 + ACP + 11-methyl-3-oxo-dodecanoyl-ACP | cytoplasm | - | CAC2008 and CAC3578 or CAC3573 and CAC3578 | -
R0951: nadph + h + 11-methyl-3-oxo-dodecanoyl-ACP <==> nadp + 11-methyl-3-hydroxy-dodecanoyl-ACP | H+ + NADPH + 11-methyl-3-oxo-dodecanoyl-ACP ⇌ NADP + 11-methyl-3-hydroxy-dodecanoyl-ACP | cytoplasm | - | CAC2626 or CAC3462 or CAC3574 | -
R1291: 11-methyl-3-hydroxy-dodecanoyl-ACP <==> h2o + 11-methyl-trans-dodec-2-enoyl-ACP | 11-methyl-3-hydroxy-dodecanoyl-ACP ⇌ H2O + 11-methyl-trans-dodec-2-enoyl-ACP | cytoplasm | - | CAC3571 | -
R1581: nadph + h + 11-methyl-trans-dodec-2-enoyl-ACP --> nadp + 11-methyl-dodecanoyl-ACP | H+ + NADPH + 11-methyl-trans-dodec-2-enoyl-ACP → NADP + 11-methyl-dodecanoyl-ACP | cytoplasm | - | - | -
R0712: h + hedacp + malACP --> co2 + ACP + 3-Oxooctodecanoyl-ACP | H+ + Malonyl-acyl-carrierprotein- + hexadecanoyl-acp → CO2 + ACP + 3-Oxooctodecanoyl-ACP | cytoplasm | - | CAC2008 and CAC3578 or CAC3573 and CAC3578 | -
R0960: nadph + h + 3-Oxooctodecanoyl-ACP <==> nadp + 3-Hydroxyoctodecanoyl-ACP | H+ + NADPH + 3-Oxooctodecanoyl-ACP ⇌ NADP + 3-Hydroxyoctodecanoyl-ACP | cytoplasm | - | CAC2626 or CAC3462 or CAC3574 | -
R1307: 3-Hydroxyoctodecanoyl-ACP <==> h2o + trans-Octodec-2-enoyl-ACP | 3-Hydroxyoctodecanoyl-ACP ⇌ H2O + trans-Octodec-2-enoyl-ACP | cytoplasm | - | CAC3571 | -
R0713: h + malACP + 4-methyl-pentanoyl-ACP --> co2 + ACP + 6-methyl-3-oxo-heptanoyl-ACP | H+ + Malonyl-acyl-carrierprotein- + 4-methyl-pentanoyl-ACP → CO2 + ACP + 6-methyl-3-oxo-heptanoyl-ACP | cytoplasm | - | CAC2008 and CAC3578 or CAC3573 and CAC3578 | -